# Cardiolipin Biosynthesis CL(10:0/i-14:0/i-17:0/21:0) (SMP0181313, PW183005)

Organism: Homo sapiens
Category: Metabolic

## Summary
Cardiolipin (CL) is an important component of the inner mitochondrial membrane where it constitutes about 20% of the total lipid composition. It is essential for the optimal function of numerous enzymes that are involved in mitochondrial energy metabolism (Wikipedia). Cardiolipin biosynthesis occurs mainly in the mitochondria, but there also exists an alternative synthesis route for CDP-diacylglycerol that takes place in the endoplasmic reticulum. This second route may supplement this pathway. All membrane-localized enzymes are coloured dark green in the image. First, dihydroxyacetone phosphate (or glycerone phosphate) from glycolysis is used by the cytosolic enzyme glycerol-3-phosphate dehydrogenase [NAD(+)] to synthesize sn-glycerol 3-phosphate. Second, the mitochondrial outer membrane enzyme glycerol-3-phosphate acyltransferase esterifies an acyl-group to the sn-1 position of sn-glycerol 3-phosphate to form 1-acyl-sn-glycerol 3-phosphate (lysophosphatidic acid or LPA). Third, the enzyme 1-acyl-sn-glycerol-3-phosphate acyltransferase converts LPA into phosphatidic acid (PA or 1,2-diacyl-sn-glycerol 3-phosphate) by esterifying an acyl-group to the sn-2 position of the glycerol backbone. PA is then transferred to the inner mitochondrial membrane to continue cardiolipin synthesis. Fourth, magnesium-dependent phosphatidate cytidylyltransferase catalyzes the conversion of PA into CDP-diacylglycerol. Fifth, CDP-diacylglycerol--glycerol-3-phosphate 3-phosphatidyltransferase synthesizes phosphatidylglycerophosphate (PGP). Sixth, phosphatidylglycerophosphatase and protein-tyrosine phosphatase dephosphorylates PGP to form phosphatidylglycerol (PG). Last, cardiolipin synthase catalyzes the synthesis of cardiolipin by transferring a phosphatidyl group from a second CDP-diacylglycerol to PG. It requires a divalent metal cation cofactor.

## References
PMID 16678169, PMID 21173190, PMID 22409430, PMID 18238778, PMID 16460752, PMID 24549054, PMID 7772607, PMID 14702039, PMID 17974005